Tryptophan metabolism in Lactobacillus johnsonii
Subsystem of Lactobacillus johnsonii strain UMNLJ22 (Tjmoutinho/Lactobacillus), a genome-scale metabolic model of Lactobacillus johnsonii. It holds 3 reactions and 1 gene.
The model file names no subsystems; reactions are grouped by the subsystem or pathway that their identifiers have in BiGG, VMH, KEGG or MetaCyc, so a group may be only a fragment of its pathway.

1. 5-Hydroxykynurenamine decarboxy-lyase (rxn03360_c), EC 4.1.1.28
   CO2 + 5-Hydroxykynurenamine <=> H+ + 5-Hydroxykynurenine  (cytosol)
   Genes: 33959_._306_._peg_._1346

2. L-Tryptophan decarboxy-lyase (rxn00484_c), EC 4.1.1.105, 4.1.1.28
   L-Tryptophan + H+ => CO2 + Tryptamine  (cytosol)
   Genes: 33959_._306_._peg_._1346

3. 5-Hydroxy-L-tryptophan decarboxy-lyase (rxn01948_c), EC 4.1.1.28
   H+ + 5-Hydroxy-L-tryptophan <=> CO2 + Serotonin  (cytosol)
   Genes: 33959_._306_._peg_._1346